One subsystem of Lactobacillus_SEED_model (SystemsBioinformatics/pub-data), a genome-scale metabolic model of Lactiplantibacillus plantarum WCFS1: 6 reactions and 6 genes.
The model file names no subsystems; reactions are grouped by the subsystem or pathway that their identifiers have in BiGG, VMH, KEGG or MetaCyc, so a group may be only a fragment of its pathway.

1. chenodeoxycholoyltaurine amidohydrolase, EC 3.5.1.24, 3.5.1.74
   H2O + Taurochenodeoxycholate <-> Taurine + Chenodiol  (cytosol_0)
   Genes: lp_1138 or lp_1982
   Note: PROTEIN_ASSOCIATION:(lp_1138 or lp_1982)

2. Taurocholate amidohydrolase, EC 3.5.1.24
   H2O + Taurocholate <-> Taurine + Cholate  (cytosol_0)
   Genes: lp_1138 or lp_1982
   Note: PROTEIN_ASSOCIATION:(lp_1138 or lp_1982)

3. Glycocholate amidohydrolase, EC 3.5.1.24
   H2O + Glycocholate <-> Glycine + Cholate  (cytosol_0)
   Genes: lp_1982 or lp_1138
   Note: PROTEIN_ASSOCIATION:(lp_1982 or lp_1138)

4. Glycochenodeoxycholate amidohydrolase, EC 3.5.1.24
   H2O + Glycochenodeoxycholate <-> Glycine + Chenodiol  (cytosol_0)
   Genes: lp_1982 or lp_1138
   Note: PROTEIN_ASSOCIATION:(lp_1982 or lp_1138)

5. 3alpha 7alpha 12alpha trihydroxy 5beta cholanoyl CoA propanoyl CoA C acyltransferase, EC 2.3.1.176
   Propionyl-CoA + Choloyl-CoA <-> CoA + 3alpha,7alpha,12alpha-Trihydroxy-5beta-24-oxocholestanoyl-CoA  (cytosol_0)
   Genes: lp_0393 or lp_1933 or lp_2861 or lp_2761
   Note: PROTEIN_ASSOCIATION:(lp_0393 or lp_1933 or lp_2861 or lp_2761)

6. Propanoyl CoA acetyl CoA C acyltransferase, EC 2.3.1.176
   Propionyl-CoA + Chenodeoxycholoyl-CoA <-> CoA + 3alpha,7alpha-Dihydroxy-5beta-24-oxocholestanoyl-CoA  (cytosol_0)
   Genes: lp_2861 or lp_2761 or lp_0393 or lp_1933
   Note: PROTEIN_ASSOCIATION:(lp_2861 or lp_2761 or lp_0393 or lp_1933)

Subsystem: Primary bile acid biosynthesis